Murein Biosynthesis in Corynebacterium glutamicum ATCC 13032
Subsystem of eciCW773-basic (HanhanXioyoge/ECOMAP), a genome-scale metabolic model of Corynebacterium glutamicum ATCC 13032. It holds 8 reactions and 6 genes.
The model file names no subsystems; reactions are grouped by the subsystem or pathway that their identifiers have in BiGG, VMH, KEGG or MetaCyc, so a group may be only a fragment of its pathway.

1. murein crosslinking transpeptidase 1A:(A2pm->D-ala)
   two linked disacharide pentapeptide murein units (uncrosslinked, middle of chain) -> D-Alanine + Two disacharide linked murein units, pentapeptide crosslinked tetrapeptide (A2pm->D-ala) (middle of chain)  (cytosol)
   Genes: Cgl2986

2. murein crosslinking transpeptidase 1B:(A2pm->A2pm)
   two linked disacharide pentapeptide murein units (uncrosslinked, middle of chain) -> D-Alanyl-D-alanine + Two disacharide linked murein units, pentapeptide corsslinked tripeptide (A2pm->A2pm) (middle of chain)  (cytosol)
   Genes: Cgl2986

3. murein crosslinking transpeptidase 1A:(A2pm->D-ala)
   Three linked disacharide pentapeptide murein units (uncrosslinked, middle of chain) -> 2 D-Alanine + Three disacharide linked murein units (pentapeptide crosslinked tetrapeptide (A2pm->D-ala) tetrapeptide corsslinked tetrapeptide (A2pm->D-ala)) (middle of chain)  (cytosol)
   Genes: Cgl2986

4. murein D,D-carboxypeptidase (murein5p5p), EC 3.4.16.4
   H2O + two linked disacharide pentapeptide murein units (uncrosslinked, middle of chain) -> D-Alanine + two linked disacharide pentapeptide and tetrapeptide murein units (uncrosslinked, middle of chain)  (cytosol)
   Genes: Cgl0680 and Cgl2699

5. murein D,D-carboxypeptidase (murein5p4p), EC 3.4.16.4
   H2O + two linked disacharide pentapeptide and tetrapeptide murein units (uncrosslinked, middle of chain) -> D-Alanine + two linked disacharide tetrapeptide murein units (uncrosslinked, middle of chain)  (cytosol)
   Genes: Cgl0680 and Cgl2699

6. murein D,D-carboxypeptidase (murein5p3p), EC 3.4.16.4
   H2O + two linked disacharide pentapeptide and tripeptide murein units (uncrosslinked, middle of chain) -> D-Alanine + two linked disacharide tetrapeptide and tripeptide murein units (uncrosslinked, middle of chain)  (cytosol)
   Genes: Cgl0680 and Cgl2699

7. murein polymerizing transglycosylase
   2 Undecaprenyl-diphospho-N-acetylmuramoyl-(N-acetylglucosamine)-L-ala-D-glu-meso-2,6-diaminopimeloyl-D-ala-D-ala [cytosol] -> 2 H+ [cytosol] + two linked disacharide pentapeptide murein units (uncrosslinked, middle of chain) [extracellular space] + 2 Undecaprenyl diphosphate [cytosol]
   Genes: Cgl2986 or Cgl0325 or Cgl0327 or Cgl0349

8. murein polymerizing transglycosylase 2 (three linked units)
   two linked disacharide pentapeptide murein units (uncrosslinked, middle of chain) [extracellular space] + Undecaprenyl-diphospho-N-acetylmuramoyl-(N-acetylglucosamine)-L-ala-D-glu-meso-2,6-diaminopimeloyl-D-ala-D-ala [cytosol] -> H+ [cytosol] + Three linked disacharide pentapeptide murein units (uncrosslinked, middle of chain) [extracellular space] + Undecaprenyl diphosphate [cytosol]
   Genes: Cgl2986 or Cgl0325 or Cgl0327 or Cgl0349

Genes: Cgl2986, Cgl0680, Cgl2699, Cgl0325, Cgl0327, Cgl0349